One subsystem of Lactobacillus sakei subsp. sakei LS25 (Tjmoutinho/Lactobacillus), a genome-scale metabolic model of Latilactobacillus sakei subsp. sakei LS25: 3 reactions and 4 genes.
The model file names no subsystems; reactions are grouped by the subsystem or pathway that their identifiers have in BiGG, VMH, KEGG or MetaCyc, so a group may be only a fragment of its pathway.

1. 4-hydroxy-5-phenyltetrahydro-1,3-oxazin-2-one:NAD+ oxidoreductase, EC 1.1.1.1
   NAD + 4-Hydroxy-5-phenyltetrahydro-1,3-oxazin-2-one ⇌ NADH + H+ + 5-Phenyl-1,3-oxazinane-2,4-dione  (cytosol)
   Genes: 1285582_._4_._peg_._1751 or 1285582_._4_._peg_._423 or 1285582_._4_._peg_._581 or 1285582_._4_._peg_._981

2. alcophosphamide:NAD+ oxidoreductase, EC 1.1.1.1
   NADH + H+ + Aldophosphamide ⇌ NAD + Alcophosphamide  (cytosol)
   Genes: 1285582_._4_._peg_._1751 or 1285582_._4_._peg_._423 or 1285582_._4_._peg_._581 or 1285582_._4_._peg_._981

3. 2-phenyl-1,3-propanediol monocarbamate:NAD+ oxidoreductase, EC 1.1.1.1
   NAD + 2-Phenyl-1,3-propanediol monocarbamate ⇌ NADH + H+ + 3-Carbamoyl-2-phenylpropionaldehyde  (cytosol)
   Genes: 1285582_._4_._peg_._1751 or 1285582_._4_._peg_._423 or 1285582_._4_._peg_._581 or 1285582_._4_._peg_._981

Genes: 1285582_._4_._peg_._1751, 1285582_._4_._peg_._423, 1285582_._4_._peg_._581, 1285582_._4_._peg_._981

Subsystem: Drug metabolism - cytochrome P450